Nucleotide sugar metabolism in Escherichia coli KTE126
Subsystem of AGORA2 Escherichia coli KTE126, a genome-scale metabolic model of Escherichia coli KTE126, version 2.01. It holds 6 reactions and 15 genes.

1. GTP:alpha-D-glucose-1-phosphate guanylyltransferase
   D-Glucose 1-phosphate + GTP + H+ => GDP-glucose + Diphosphate  (cytosol)
   Genes: A1YC_RS13150 or WP_000011611.1 or WP_000030744.1 or A1YC_RS18315

2. CDP-3,6-dideoxy-D-glucose 2-epimerase
   CDP-3,6-dideoxy-D-glucose <=> CDP-3,6-dideoxy-D-mannose  (cytosol)
   Genes: WP_001553685.1 or A1YC_RS01735 or WP_000723250.1 or A1YC_RS18340

3. ADP:glucose-1-phosphate adenylyltransferase
   ADP + D-Glucose 1-phosphate + H+ <=> ADP alpha-D-glucoside(2-) + phosphate  (cytosol)
   Genes: WP_001553355.1

4. Glucose-1-Phosphate Thymidylyltransferase, EC 2.7.7.24
   dTTP + D-Glucose 1-phosphate + H+ => dTDP-glucose(2-) + Diphosphate  (cytosol)
   Genes: A1YC_RS15805 or A1YC_RS01720

5. DTDPglucose 4, 6-Dehydratase, EC 4.2.1.46
   dTDP-glucose(2-) => dTDP-4-dehydro-6-deoxy-alpha-D-glucose(2-) + H2O  (cytosol)
   Genes: A1YC_RS01725 or WP_001226623.1

6. ATP:D-ribose-5-phosphate 1-phosphotransferase
   ATP + alpha-D-Ribose 5-phosphate <=> ADP + H+ + D-Ribose 1,5-bisphosphate  (cytosol)
   Genes: A1YC_RS11200 or WP_000068076.1

Genes: A1YC_RS13150, WP_000011611.1, WP_000030744.1, A1YC_RS18315, WP_001553685.1, A1YC_RS01735, WP_000723250.1, A1YC_RS18340, WP_001553355.1, A1YC_RS15805, A1YC_RS01720, A1YC_RS11200, WP_000068076.1, A1YC_RS01725, WP_001226623.1